Biosynthesis of cofactors - Polynucleobacter sp. SHI2
KEGG pathway poly01240
Organism: Polynucleobacter sp. SHI2 (Prokaryotes > Bacteria > Betaproteobacteria > Polynucleobacter)
The steps and any description are KEGG's general ones. This genome's genes are matched to them by orthology.
Class: Pathway map

Heme biosynthesis, plants and bacteria, glutamate => heme (module M00121, complete in this genome):
(1) L-Glutamate => L-Glutamyl-tRNA(Glu). tRNA(Glu) + L-Glutamate + ATP <=> L-Glutamyl-tRNA(Glu) + Diphosphate + AMP (R05578, EC 6.1.1.17). Catalysed by glutamyl-tRNA synthetase: gltX (PSHI2_08980).
(2) L-Glutamyl-tRNA(Glu) => (S)-4-Amino-5-oxopentanoate. L-Glutamyl-tRNA(Glu) + NADPH + H+ <=> (S)-4-Amino-5-oxopentanoate + tRNA(Glu) + NADP+ (R04109, EC 1.2.1.70). Catalysed by glutamyl-tRNA reductase: hemA_1 (PSHI2_01530), hemA_2 (PSHI2_19020).
(3) (S)-4-Amino-5-oxopentanoate => 5-Aminolevulinate. 5-Aminolevulinate <=> (S)-4-Amino-5-oxopentanoate (R02272, EC 5.4.3.8). Catalysed by glutamate-1-semialdehyde 2,1-aminomutase: hemL (PSHI2_02610).
(4) 5-Aminolevulinate => Porphobilinogen. 2 5-Aminolevulinate <=> Porphobilinogen + 2 H2O (R00036, EC 4.2.1.24). Catalysed by porphobilinogen synthase: hemB (PSHI2_00830).
(5) Porphobilinogen => Hydroxymethylbilane. 4 Porphobilinogen + H2O <=> Hydroxymethylbilane + 4 Ammonia (R00084, EC 2.5.1.61). Catalysed by hydroxymethylbilane synthase: hemC_1 (PSHI2_05910), hemC_2 (PSHI2_19470).
(6) Hydroxymethylbilane => Uroporphyrinogen III. Hydroxymethylbilane <=> Uroporphyrinogen III + H2O (R03165, EC 4.2.1.75). Catalysed by uroporphyrinogen-III synthase: PSHI2_05920.
(7) Uroporphyrinogen III => Coproporphyrinogen III. Uroporphyrinogen III <=> Coproporphyrinogen III + 4 CO2 (R03197, EC 4.1.1.37). Catalysed by uroporphyrinogen decarboxylase: hemE_1 (PSHI2_00260), hemE_2 (PSHI2_19460).
(8) Coproporphyrinogen III => Protoporphyrinogen IX. Coproporphyrinogen III + Oxygen <=> Protoporphyrinogen IX + 2 CO2 + 2 H2O (R03220, EC 1.3.3.3). Catalysed by coproporphyrinogen III oxidase: hemF (PSHI2_05400).
(9) Protoporphyrinogen IX => Protoporphyrin. Reaction R03222 or R09489 or R12605. No gene is listed for this step.
(10) Protoporphyrin => Heme. Protoporphyrin + Fe2+ <=> Heme + 2 H+ (R00310, EC 4.98.1.1). Catalysed by protoporphyrin/coproporphyrin ferrochelatase: hemH (PSHI2_20370).

Pyrimidine ribonucleotide biosynthesis, UMP => UDP/UTP,CDP/CTP (module M00052, complete in this genome):
(1) UMP <=> UDP. ATP + UMP <=> ADP + UDP (R00158, EC 2.7.4.22). Catalysed by uridylate kinase: pyrH (PSHI2_12510).
(2) UDP <=> UTP. ATP + UDP <=> ADP + UTP (R00156, EC 2.7.4.6). Catalysed by nucleoside-diphosphate kinase: ndk (PSHI2_09790).
(3) UTP => CTP. ATP + UTP + Ammonia <=> ADP + Orthophosphate + CTP (R00571, EC 6.3.4.2). Catalysed by CTP synthase: pyrG (PSHI2_08920). Alternatively: ATP + UTP + L-Glutamine + H2O <=> ADP + Orthophosphate + CTP + L-Glutamate (R00573, EC 6.3.4.2). Catalysed by CTP synthase: pyrG.
(4) CTP <=> CDP. ATP + CDP <=> ADP + CTP (R00570, EC 2.7.4.6). Catalysed by nucleoside-diphosphate kinase: ndk.

NAD biosynthesis, aspartate => quinolinate => NAD (module M00115, complete in this genome):
(1) L-Aspartate => Iminoaspartate. L-Aspartate + Oxygen <=> Iminoaspartate + Hydrogen peroxide (R00481, EC 1.4.3.16). Catalysed by L-aspartate oxidase: nadB (PSHI2_17190).
(2) Iminoaspartate => Quinolinate. Quinolinate + 2 H2O + Orthophosphate <=> Iminoaspartate + Glycerone phosphate (R04292, EC 2.5.1.72). Catalysed by quinolinate synthase: nadA (PSHI2_17170).
(3) Quinolinate => Nicotinate D-ribonucleotide. Nicotinate D-ribonucleotide + Diphosphate + CO2 <=> Quinolinate + 5-Phospho-alpha-D-ribose 1-diphosphate (R03348, EC 2.4.2.19). Catalysed by nicotinate-nucleotide pyrophosphorylase (carboxylating): nadC (PSHI2_17180).
(4) Nicotinate D-ribonucleotide => Deamino-NAD+. ATP + Nicotinate D-ribonucleotide <=> Diphosphate + Deamino-NAD+ (R03005, EC 2.7.7.18). Catalysed by nicotinate-nucleotide adenylyltransferase: nadD (PSHI2_05390).
(5) Deamino-NAD+ => NAD+. ATP + Deamino-NAD+ + L-Glutamine + H2O <=> AMP + Diphosphate + NAD+ + L-Glutamate (R00257, EC 6.3.5.1). Catalysed by NAD+ synthase (glutamine-hydrolysing): nadE (PSHI2_17360).

Pantothenate biosynthesis, valine/L-aspartate => pantothenate (module M00119, complete in this genome):
(1) L-Valine <=> 3-Methyl-2-oxobutanoic acid. L-Valine + 2-Oxoglutarate <=> 3-Methyl-2-oxobutanoic acid + L-Glutamate (R01214, EC 2.6.1.42). Catalysed by branched-chain amino acid aminotransferase: ilvE (PSHI2_20920).
(2) 3-Methyl-2-oxobutanoic acid => 2-Dehydropantoate. 5,10-Methylenetetrahydrofolate + 3-Methyl-2-oxobutanoic acid + H2O <=> Tetrahydrofolate + 2-Dehydropantoate (R01226, EC 2.1.2.11). Catalysed by 3-methyl-2-oxobutanoate hydroxymethyltransferase: panB (PSHI2_20330).
(3) 2-Dehydropantoate => (R)-Pantoate. (R)-Pantoate + NADP+ <=> 2-Dehydropantoate + NADPH + H+ (R02472, EC 1.1.1.169). Catalysed by 2-dehydropantoate 2-reductase: PSHI2_04510, apbA (PSHI2_10660), PSHI2_16560, PSHI2_19660.
(4) New starting compound: L-Aspartate => beta-Alanine. L-Aspartate <=> beta-Alanine + CO2 (R00489, EC 4.1.1.11). Catalysed by aspartate 1-decarboxylase: panD (PSHI2_17160).
(5) (R)-Pantoate + beta-Alanine => Pantothenate. ATP + (R)-Pantoate + beta-Alanine <=> AMP + Diphosphate + Pantothenate (R02473, EC 6.3.2.1). Catalysed by pantoate--beta-alanine ligase: panC (PSHI2_05710).

Coenzyme A biosynthesis, pantothenate => CoA (module M00120, complete in this genome):
(1) Pantothenate => D-4'-Phosphopantothenate. ATP + Pantothenate <=> ADP + D-4'-Phosphopantothenate (R03018, EC 2.7.1.33). Catalysed by type III pantothenate kinase: coaX (PSHI2_22630).
(2) D-4'-Phosphopantothenate => (R)-4'-Phosphopantothenoyl-L-cysteine. CTP + D-4'-Phosphopantothenate + L-Cysteine <=> CMP + Diphosphate + (R)-4'-Phosphopantothenoyl-L-cysteine (R04231, EC 6.3.2.5). Catalysed by phosphopantothenoylcysteine decarboxylase / phosphopantothenate---cysteine ligase: coaBC (PSHI2_20090).
(3) (R)-4'-Phosphopantothenoyl-L-cysteine => Pantetheine 4'-phosphate. (R)-4'-Phosphopantothenoyl-L-cysteine <=> Pantetheine 4'-phosphate + CO2 (R03269, EC 4.1.1.36). Catalysed by phosphopantothenoylcysteine decarboxylase / phosphopantothenate---cysteine ligase: coaBC.
(4) Pantetheine 4'-phosphate => Dephospho-CoA. ATP + Pantetheine 4'-phosphate <=> Diphosphate + Dephospho-CoA (R03035, EC 2.7.7.3). Catalysed by pantetheine-phosphate adenylyltransferase: coaD (PSHI2_22160).
(5) Dephospho-CoA => CoA. ATP + Dephospho-CoA <=> ADP + CoA (R00130, EC 2.7.1.24). Catalysed by dephospho-CoA kinase: coaE (PSHI2_01950).

Biotin biosynthesis, pimeloyl-ACP/CoA => biotin (module M00123, complete in this genome):
(1) Pimeloyl-[acyl-carrier protein] => 8-Amino-7-oxononanoate. Pimeloyl-[acyl-carrier protein] + L-Alanine <=> 8-Amino-7-oxononanoate + Acyl-carrier protein + CO2 (R10124, EC 2.3.1.47). Catalysed by 8-amino-7-oxononanoate synthase: bioF (PSHI2_01310).
(2) New starting compound: Pimeloyl-CoA => 8-Amino-7-oxononanoate. Pimeloyl-CoA + L-Alanine <=> 8-Amino-7-oxononanoate + CoA + CO2 (R03210, EC 2.3.1.47). Catalysed by 8-amino-7-oxononanoate synthase: bioF.
(3) 8-Amino-7-oxononanoate => 7,8-Diaminononanoate. S-Adenosyl-L-methionine + 8-Amino-7-oxononanoate <=> S-Adenosyl-4-methylthio-2-oxobutanoate + 7,8-Diaminononanoate (R03231, EC 2.6.1.62). Catalysed by adenosylmethionine---8-amino-7-oxononanoate aminotransferase: bioA (PSHI2_01320).
(4) 7,8-Diaminononanoate => Dethiobiotin. ATP + 7,8-Diaminononanoate + CO2 <=> ADP + Orthophosphate + Dethiobiotin (R03182, EC 6.3.3.3). Catalysed by dethiobiotin synthetase: bioD (PSHI2_01300).
(5) Dethiobiotin => Biotin. Dethiobiotin + Sulfur donor + 2 S-Adenosyl-L-methionine + 2 e- + 2 H+ <=> Biotin + 2 L-Methionine + 2 5'-Deoxyadenosine (R01078, EC 2.8.1.6). Catalysed by biotin synthase: bioB (PSHI2_02030).

Molybdenum cofactor biosynthesis, GTP => molybdenum cofactor (module M00880, complete in this genome):
(1) GTP => (8S)-3',8-Cyclo-7,8-dihydroguanosine 5'-triphosphate. GTP + S-Adenosyl-L-methionine + Reduced acceptor <=> (8S)-3',8-Cyclo-7,8-dihydroguanosine 5'-triphosphate + 5'-Deoxyadenosine + L-Methionine + Acceptor (R09394, EC 4.1.99.22). Catalysed by GTP 3',8-cyclase: moaA (PSHI2_14550).
(2) (8S)-3',8-Cyclo-7,8-dihydroguanosine 5'-triphosphate => Precursor Z. (8S)-3',8-Cyclo-7,8-dihydroguanosine 5'-triphosphate + H2O <=> Precursor Z + Diphosphate (R11372, EC 4.6.1.17). Catalysed by cyclic pyranopterin monophosphate synthase: moaC (PSHI2_20980).
(3) Precursor Z => Molybdopterin. Precursor Z + 2 Thiocarboxy-[sulfur-carrier protein] <=> Molybdopterin + 2 Sulfur-carrier protein (R09395, EC 2.8.1.12). Catalysed by molybdopterin synthase catalytic subunit: moaE (PSHI2_08570).
(4) Molybdopterin => Adenylated molybdopterin. ATP + Molybdopterin <=> Diphosphate + Adenylated molybdopterin (R09726, EC 2.7.7.75). Catalysed by molybdopterin adenylyltransferase: mogA (PSHI2_14660).
(5) Adenylated molybdopterin => Molybdoenzyme molybdenum cofactor. Adenylated molybdopterin + Molybdate <=> Molybdoenzyme molybdenum cofactor + AMP + H2O (R09735, EC 2.10.1.1). Catalysed by molybdopterin molybdotransferase: moeA_1 (PSHI2_08550), moeA_2 (PSHI2_14570).

Adenine ribonucleotide biosynthesis, IMP => ADP,ATP (module M00049, complete in this genome):
(1) IMP => N6-(1,2-Dicarboxyethyl)-AMP. GTP + IMP + L-Aspartate <=> GDP + Orthophosphate + N6-(1,2-Dicarboxyethyl)-AMP (R01135, EC 6.3.4.4). Catalysed by adenylosuccinate synthase: purA (PSHI2_09910).
(2) N6-(1,2-Dicarboxyethyl)-AMP => AMP. N6-(1,2-Dicarboxyethyl)-AMP <=> Fumarate + AMP (R01083, EC 4.3.2.2). Catalysed by adenylosuccinate lyase: purB (PSHI2_20630).
(3) AMP => ADP. ATP + AMP <=> 2 ADP (R00127, EC 2.7.4.3). Catalysed by adenylate kinase: adK (PSHI2_03350).
(4) ADP => ATP. ATP + NDP <=> ADP + Nucleoside triphosphate (R00331, EC 2.7.4.6). Catalysed by nucleoside-diphosphate kinase: ndk.

C1-unit interconversion, prokaryotes (module M00140, complete in this genome):
(1) Tetrahydrofolate => 5,10-Methylenetetrahydrofolate. 5,10-Methylenetetrahydrofolate + Glycine + H2O <=> Tetrahydrofolate + L-Serine (R00945, EC 2.1.2.1). Catalysed by glycine hydroxymethyltransferase: glyA1 (PSHI2_03330).
(2) 5,10-Methylenetetrahydrofolate <=> 5,10-Methenyltetrahydrofolate. 5,10-Methylenetetrahydrofolate + NADP+ <=> 5,10-Methenyltetrahydrofolate + NADPH (R01220, EC 1.5.1.5). Catalysed by methylenetetrahydrofolate dehydrogenase (NADP+) / methenyltetrahydrofolate cyclohydrolase: folD (PSHI2_10190).
(3) 5,10-Methenyltetrahydrofolate <=> 10-Formyltetrahydrofolate. 5,10-Methenyltetrahydrofolate + H2O <=> 10-Formyltetrahydrofolate + H+ (R01655, EC 3.5.4.9). Catalysed by methylenetetrahydrofolate dehydrogenase (NADP+) / methenyltetrahydrofolate cyclohydrolase: folD.
(4) 10-Formyltetrahydrofolate => Tetrahydrofolate. Tetrahydrofolate + Formate + ATP <=> ADP + Orthophosphate + 10-Formyltetrahydrofolate (R00943, EC 6.3.4.3). Catalysed by formate--tetrahydrofolate ligase: fhs (PSHI2_11360).

Lipoic acid biosynthesis, plants and bacteria, octanoyl-ACP => dihydrolipoyl-E2/H (module M00881, complete in this genome):
(1) Octanoyl-[acp] => [Lipoyl-carrier protein E2]-N6-octanoyl-L-lysine. Octanoyl-[acp] + Lipoyl-carrier protein E2 <=> [Lipoyl-carrier protein E2]-N6-octanoyl-L-lysine + Acyl-carrier protein (R12427, EC 2.3.1.181). Catalysed by lipoyl(octanoyl) transferase: lipB (PSHI2_22570).
(2) [Lipoyl-carrier protein E2]-N6-octanoyl-L-lysine => Enzyme N6-(dihydrolipoyl)lysine. [Lipoyl-carrier protein E2]-N6-octanoyl-L-lysine + [Fe-S] cluster scaffold protein carrying a [4Fe-4S]2+ cluster + 2 S-Adenosyl-L-methionine + 2 Reduced [2Fe-2S] ferredoxin + 8 H+ <=> Enzyme N6-(dihydrolipoyl)lysine + [Fe-S] cluster scaffold protein + 2 Hydrogen sulfide + 4 Fe2+ + 2 L-Methionine + 2 5'-Deoxyadenosine + 2 Oxidized [2Fe-2S] ferredoxin (R12423, EC 2.8.1.8). Catalysed by lipoyl synthase: lipA (PSHI2_22560).
(3) From the substrate of step 1: Octanoyl-[acp] => [Glycine cleavage system H]-N6-octanoyl-L-lysine. Octanoyl-[acp] + Glycine cleavage system H <=> [Glycine cleavage system H]-N6-octanoyl-L-lysine + Acyl-carrier protein (R12428, EC 2.3.1.181). Catalysed by lipoyl(octanoyl) transferase: lipB.
(4) [Glycine cleavage system H]-N6-octanoyl-L-lysine => Dihydrolipoylprotein. [Glycine cleavage system H]-N6-octanoyl-L-lysine + [Fe-S] cluster scaffold protein carrying a [4Fe-4S]2+ cluster + 2 S-Adenosyl-L-methionine + 2 Reduced [2Fe-2S] ferredoxin + 8 H+ <=> Dihydrolipoylprotein + [Fe-S] cluster scaffold protein + 2 Hydrogen sulfide + 4 Fe2+ + 2 L-Methionine + 2 5'-Deoxyadenosine + 2 Oxidized [2Fe-2S] ferredoxin (R12424, EC 2.8.1.8). Catalysed by lipoyl synthase: lipA.

Glutathione biosynthesis, glutamate => glutathione (module M00118, complete in this genome):
(1) L-Glutamate => gamma-L-Glutamyl-L-cysteine. ATP + L-Glutamate + L-Cysteine <=> ADP + Orthophosphate + gamma-L-Glutamyl-L-cysteine (R00894, EC 6.3.2.2). Catalysed by glutamate---cysteine ligase: gshA (PSHI2_22500).
(2) gamma-L-Glutamyl-L-cysteine => Glutathione. ATP + gamma-L-Glutamyl-L-cysteine + Glycine <=> ADP + Orthophosphate + Glutathione (R00497, EC 6.3.2.3). Catalysed by glutathione synthase: gshB (PSHI2_22490).

Pimeloyl-ACP biosynthesis, BioC-BioH pathway, malonyl-ACP => pimeloyl-ACP (module M00572, partly present):
(1) Malonyl-[acyl-carrier protein] => Malonyl-[acp] methyl ester. S-Adenosyl-L-methionine + Malonyl-[acyl-carrier protein] <=> S-Adenosyl-L-homocysteine + Malonyl-[acp] methyl ester (R09543, EC 2.1.1.197). Catalysed by malonyl-CoA O-methyltransferase: bioC (PSHI2_22360).
(2) Malonyl-[acp] methyl ester => 3-Ketoglutaryl-[acp] methyl ester. Malonyl-[acp] methyl ester + Malonyl-[acyl-carrier protein] <=> 3-Ketoglutaryl-[acp] methyl ester + CO2 + Acyl-carrier protein (R10115, EC 2.3.1.179). Catalysed by 3-oxoacyl-[acyl-carrier-protein] synthase II: fabF (PSHI2_14410).
(3) 3-Ketoglutaryl-[acp] methyl ester => 3-Hydroxyglutaryl-[acp] methyl ester. 3-Ketoglutaryl-[acp] methyl ester + NADPH + H+ <=> 3-Hydroxyglutaryl-[acp] methyl ester + NADP+ (R10116, EC 1.1.1.100). Catalysed by 3-oxoacyl-[acyl-carrier protein] reductase: PSHI2_02790, PSHI2_06290, PSHI2_10950, fabG (PSHI2_14430).
(4) 3-Hydroxyglutaryl-[acp] methyl ester => Enoylglutaryl-[acp] methyl ester. 3-Hydroxyglutaryl-[acp] methyl ester <=> Enoylglutaryl-[acp] methyl ester + H2O (R10117, EC 4.2.1.59). Catalysed by 3-hydroxyacyl-[acyl-carrier-protein] dehydratase: fabZ (PSHI2_12420).
(5) Enoylglutaryl-[acp] methyl ester => Glutaryl-[acp] methyl ester. Enoylglutaryl-[acp] methyl ester + NADPH + H+ <=> Glutaryl-[acp] methyl ester + NADP+ (R10118, EC 1.3.1.10). Catalysed by enoyl-[acyl-carrier protein] reductase I: fabI (PSHI2_13690), PSHI2_16640.
(6) Glutaryl-[acp] methyl ester => 3-Ketopimeloyl-[acp] methyl ester. Glutaryl-[acp] methyl ester + Malonyl-[acyl-carrier protein] <=> 3-Ketopimeloyl-[acp] methyl ester + CO2 + Acyl-carrier protein (R10119, EC 2.3.1.179). Catalysed by 3-oxoacyl-[acyl-carrier-protein] synthase II: fabF.
(7) 3-Ketopimeloyl-[acp] methyl ester => 3-Hydroxypimeloyl-[acp] methyl ester. 3-Ketopimeloyl-[acp] methyl ester + NADPH + H+ <=> 3-Hydroxypimeloyl-[acp] methyl ester + NADP+ (R10120, EC 1.1.1.100). Catalysed by 3-oxoacyl-[acyl-carrier protein] reductase: PSHI2_02790, PSHI2_06290, PSHI2_10950, fabG.
(8) 3-Hydroxypimeloyl-[acp] methyl ester => Enoylpimeloyl-[acp] methyl ester. 3-Hydroxypimeloyl-[acp] methyl ester <=> Enoylpimeloyl-[acp] methyl ester + H2O (R10121, EC 4.2.1.59). Catalysed by 3-hydroxyacyl-[acyl-carrier-protein] dehydratase: fabZ.
(9) Enoylpimeloyl-[acp] methyl ester => Pimeloyl-[acyl-carrier protein] methyl ester. Enoylpimeloyl-[acp] methyl ester + NADPH + H+ <=> Pimeloyl-[acyl-carrier protein] methyl ester + NADP+ (R10122, EC 1.3.1.10). Catalysed by enoyl-[acyl-carrier protein] reductase I: fabI, PSHI2_16640.
(10) Pimeloyl-[acyl-carrier protein] methyl ester => Pimeloyl-[acyl-carrier protein]. Reaction R09725. No gene is listed for this step.

Riboflavin biosynthesis, plants and bacteria, GTP => riboflavin/FMN/FAD (module M00125, partly present):
(1) GTP => 2,5-Diamino-6-(5-phospho-D-ribosylamino)pyrimidin-4(3H)-one. GTP + 4 H2O <=> Formate + 2,5-Diamino-6-(5-phospho-D-ribosylamino)pyrimidin-4(3H)-one + 2 Orthophosphate (R00425, EC 3.5.4.25). Catalysed by GTP cyclohydrolase II: PSHI2_05130; 3,4-dihydroxy 2-butanone 4-phosphate synthase / GTP cyclohydrolase II: ribBA (PSHI2_03230).
(2) 2,5-Diamino-6-(5-phospho-D-ribosylamino)pyrimidin-4(3H)-one => 5-Amino-6-(5'-phosphoribosylamino)uracil. 2,5-Diamino-6-(5-phospho-D-ribosylamino)pyrimidin-4(3H)-one + H2O <=> 5-Amino-6-(5'-phosphoribosylamino)uracil + Ammonia (R03459, EC 3.5.4.26). Catalysed by diaminohydroxyphosphoribosylaminopyrimidine deaminase / 5-amino-6-(5-phosphoribosylamino)uracil reductase: ribD (PSHI2_03250).
(3) 5-Amino-6-(5'-phosphoribosylamino)uracil => 5-Amino-6-(5'-phospho-D-ribitylamino)uracil. 5-Amino-6-(5'-phospho-D-ribitylamino)uracil + NADP+ <=> 5-Amino-6-(5'-phosphoribosylamino)uracil + NADPH + H+ (R03458, EC 1.1.1.193). Catalysed by diaminohydroxyphosphoribosylaminopyrimidine deaminase / 5-amino-6-(5-phosphoribosylamino)uracil reductase: ribD.
(4) 5-Amino-6-(5'-phospho-D-ribitylamino)uracil => 5-Amino-6-(1-D-ribitylamino)uracil. Reaction R07280. No gene is listed for this step.
(5) New starting compound: D-Ribulose 5-phosphate => L-3,4-Dihydroxybutan-2-one 4-phosphate. D-Ribulose 5-phosphate <=> L-3,4-Dihydroxybutan-2-one 4-phosphate + Formate (R07281, EC 4.1.99.12). Catalysed by 3,4-dihydroxy 2-butanone 4-phosphate synthase / GTP cyclohydrolase II: ribBA.
(6) 5-Amino-6-(1-D-ribitylamino)uracil + L-3,4-Dihydroxybutan-2-one 4-phosphate => 6,7-Dimethyl-8-(D-ribityl)lumazine. 5-Amino-6-(1-D-ribitylamino)uracil + L-3,4-Dihydroxybutan-2-one 4-phosphate <=> 6,7-Dimethyl-8-(D-ribityl)lumazine + 2 H2O + Orthophosphate (R04457, EC 2.5.1.78). Catalysed by 6,7-dimethyl-8-ribityllumazine synthase: ribH (PSHI2_03220).
(7) 6,7-Dimethyl-8-(D-ribityl)lumazine => Riboflavin. 2 6,7-Dimethyl-8-(D-ribityl)lumazine <=> Riboflavin + 5-Amino-6-(1-D-ribitylamino)uracil (R00066, EC 2.5.1.9). Catalysed by riboflavin synthase: ribE (PSHI2_03240).
(8) Riboflavin => FMN. ATP + Riboflavin <=> ADP + FMN (R00549, EC 2.7.1.26). Catalysed by riboflavin kinase / FMN adenylyltransferase: PSHI2_20060.
(9) FMN => FAD. ATP + FMN <=> Diphosphate + FAD (R00161, EC 2.7.7.2). Catalysed by riboflavin kinase / FMN adenylyltransferase: PSHI2_20060.

Ubiquinone biosynthesis, prokaryotes, chorismate (+ polyprenyl-PP) => ubiquinol (module M00117, partly present):
(1) Chorismate <=> 4-Hydroxybenzoate. Reaction R01302. No gene is listed for this step.
(2) 4-Hydroxybenzoate + all-trans-Polyprenyl diphosphate => 4-Hydroxy-3-polyprenylbenzoate. all-trans-Polyprenyl diphosphate + 4-Hydroxybenzoate <=> 4-Hydroxy-3-polyprenylbenzoate + Diphosphate (R05000, EC 2.5.1.39). Catalysed by 4-hydroxybenzoate polyprenyltransferase: ubiA (PSHI2_20520).
(3) 4-Hydroxy-3-polyprenylbenzoate => 2-Polyprenylphenol. 2-Polyprenylphenol + CO2 <=> 4-Hydroxy-3-polyprenylbenzoate (R04985, EC 4.1.1.98). Catalysed by flavin prenyltransferase: ubiX (PSHI2_13790).
(4) 2-Polyprenylphenol => 2-Polyprenyl-6-hydroxyphenol. 2-Polyprenylphenol + NADPH + H+ + Oxygen <=> 2-Polyprenyl-6-hydroxyphenol + NADP+ + H2O (R08768, EC 1.14.13.240). Catalysed by 2-polyprenylphenol 6-hydroxylase: PSHI2_01570.
(5) 2-Polyprenyl-6-hydroxyphenol => 2-Polyprenyl-6-methoxyphenol. 2-Polyprenyl-6-hydroxyphenol + S-Adenosyl-L-methionine <=> 2-Polyprenyl-6-methoxyphenol + S-Adenosyl-L-homocysteine (R08769, EC 2.1.1.222). Catalysed by 2-polyprenyl-6-hydroxyphenyl methylase / 3-demethylubiquinone-9 3-methyltransferase: ubiG (PSHI2_15060).
(6) 2-Polyprenyl-6-methoxyphenol => 2-Methoxy-6-all-trans-polyprenyl-1,4-benzoquinol. 2-Polyprenyl-6-methoxyphenol + Oxygen <=> 2-Methoxy-6-all-trans-polyprenyl-1,4-benzoquinol + H2O (R12658, EC 1.14.13.-). Catalysed by 2-octaprenyl-6-methoxyphenol hydroxylase: PSHI2_21650.
(7) 2-Methoxy-6-all-trans-polyprenyl-1,4-benzoquinol => 5-Methoxy-2-methyl-3-(all-trans-polyprenyl)benzene-1,4-diol. S-Adenosyl-L-methionine + 2-Methoxy-6-all-trans-polyprenyl-1,4-benzoquinol <=> S-Adenosyl-L-homocysteine + 5-Methoxy-2-methyl-3-(all-trans-polyprenyl)benzene-1,4-diol (R09737, EC 2.1.1.201). Catalysed by demethylmenaquinone methyltransferase / 2-methoxy-6-polyprenyl-1,4-benzoquinol methylase: ubiE (PSHI2_21880).
(8) 5-Methoxy-2-methyl-3-(all-trans-polyprenyl)benzene-1,4-diol => 3-Demethylubiquinol. 5-Methoxy-2-methyl-3-(all-trans-polyprenyl)benzene-1,4-diol + Reduced acceptor + Oxygen <=> 3-Demethylubiquinol + Acceptor + H2O (R12067, EC 1.14.99.60). Catalysed by 3-demethoxyubiquinol 3-hydroxylase: coq7 (PSHI2_01710).
(9) 3-Demethylubiquinol => Ubiquinol. S-Adenosyl-L-methionine + 3-Demethylubiquinol <=> S-Adenosyl-L-homocysteine + Ubiquinol (R12657, EC 2.1.1.64). Catalysed by 2-polyprenyl-6-hydroxyphenyl methylase / 3-demethylubiquinone-9 3-methyltransferase: ubiG.

Tetrahydrofolate biosynthesis, mediated by ribA and trpF, GTP => THF (module M00840, partly present):
(1) GTP => 2,5-Diamino-6-(5-phospho-D-ribosylamino)pyrimidin-4(3H)-one. Reaction R00425 (PSHI2_05130, ribBA), as in step 1 of module M00125.
(2) 2,5-Diamino-6-(5-phospho-D-ribosylamino)pyrimidin-4(3H)-one => Dihydroneopterin phosphate. Reaction R11072. No gene is listed for this step.
(3) Dihydroneopterin phosphate => 7,8-Dihydroneopterin. Reaction R04621. No gene is listed for this step.
(4) 7,8-Dihydroneopterin => 6-(Hydroxymethyl)-7,8-dihydropterin. 7,8-Dihydroneopterin <=> Glycolaldehyde + 6-(Hydroxymethyl)-7,8-dihydropterin (R03504, EC 4.1.2.25). Catalysed by 7,8-dihydroneopterin aldolase/epimerase/oxygenase: folB (PSHI2_22860).
(5) 6-(Hydroxymethyl)-7,8-dihydropterin => 6-Hydroxymethyl-7,8-dihydropterin diphosphate. ATP + 6-(Hydroxymethyl)-7,8-dihydropterin <=> AMP + 6-Hydroxymethyl-7,8-dihydropterin diphosphate (R03503, EC 2.7.6.3). Catalysed by 2-amino-4-hydroxy-6-hydroxymethyldihydropteridine diphosphokinase: folK (PSHI2_20320).
(6) From the product of step 4: 6-(Hydroxymethyl)-7,8-dihydropterin => Dihydropteroate. 6-(Hydroxymethyl)-7,8-dihydropterin + 4-Aminobenzoate <=> Dihydropteroate + H2O (R03066, EC 2.5.1.15). Catalysed by dihydropteroate synthase: folP (PSHI2_06830).
(7) From the product of step 5: 6-Hydroxymethyl-7,8-dihydropterin diphosphate => Dihydropteroate. 6-Hydroxymethyl-7,8-dihydropterin diphosphate + 4-Aminobenzoate <=> Diphosphate + Dihydropteroate (R03067, EC 2.5.1.15). Catalysed by dihydropteroate synthase: folP.
(8) Dihydropteroate => Dihydrofolate. ATP + Dihydropteroate + L-Glutamate <=> ADP + Orthophosphate + Dihydrofolate (R02237, EC 6.3.2.12, 6.3.2.17). Catalysed by dihydrofolate synthase / folylpolyglutamate synthase: folC (PSHI2_12720).
(9) Dihydrofolate <=> Tetrahydrofolate. Tetrahydrofolate + NAD+ <=> Dihydrofolate + NADH + H+ (R00936, EC 1.5.1.3). Catalysed by dihydrofolate reductase: folA (PSHI2_14640). Alternatively: Tetrahydrofolate + NADP+ <=> Dihydrofolate + NADPH + H+ (R00939, EC 1.5.1.3). Catalysed by dihydrofolate reductase: folA.

De novo pyrimidine biosynthesis, glutamine (+ PRPP) => UMP (module M00051, partly present):
(1) L-Glutamine => Carbamoyl phosphate. 2 ATP + L-Glutamine + HCO3- + H2O <=> 2 ADP + Orthophosphate + L-Glutamate + Carbamoyl phosphate (R00575, EC 6.3.5.5). Catalysed by carbamoyl-phosphate synthase large subunit: carB (PSHI2_06770); carbamoyl-phosphate synthase small subunit: carA (PSHI2_06760).
(2) Carbamoyl phosphate => N-Carbamoyl-L-aspartate. Carbamoyl phosphate + L-Aspartate <=> Orthophosphate + N-Carbamoyl-L-aspartate (R01397, EC 2.1.3.2). Catalysed by aspartate carbamoyltransferase catalytic subunit: pyrB (PSHI2_02730).
(3) N-Carbamoyl-L-aspartate => (S)-Dihydroorotate. (S)-Dihydroorotate + H2O <=> N-Carbamoyl-L-aspartate (R01993, EC 3.5.2.3). Catalysed by dihydroorotase: pyrC (PSHI2_21800).
(4) (S)-Dihydroorotate => Orotate. (S)-Dihydroorotate + Quinone <=> Orotate + Hydroquinone (R01868, EC 1.3.5.2). Catalysed by dihydroorotate dehydrogenase: pyrD (PSHI2_10340).
(5) Orotate + 5-Phospho-alpha-D-ribose 1-diphosphate => Orotidine 5'-phosphate. Orotidine 5'-phosphate + Diphosphate <=> Orotate + 5-Phospho-alpha-D-ribose 1-diphosphate (R01870, EC 2.4.2.10). Catalysed by orotate phosphoribosyltransferase: pyrE (PSHI2_23020).
(6) Orotidine 5'-phosphate => UMP. Orotidine 5'-phosphate <=> UMP + CO2 (R00965, EC 4.1.1.23). Catalysed by orotidine-5'-phosphate decarboxylase: pyrF (PSHI2_02340).

Thiamine biosynthesis, prokaryotes, AIR (+ DXP/glycine) => TMP/TPP (module M00895, partly present):
(1) Sulfur-carrier protein => Adenylyl-[sulfur-carrier protein]. Reaction R07459. No gene is listed for this step.
(2) Adenylyl-[sulfur-carrier protein] => Thiocarboxy-[sulfur-carrier protein]. Reaction R07461. No gene is listed for this step.
(3) New starting compound: Glycine => Iminoglycine. Glycine + Oxygen <=> Iminoglycine + Hydrogen peroxide (R07463, EC 1.4.3.19). Catalysed by glycine oxidase: PSHI2_10890.
(4) 1-Deoxy-D-xylulose 5-phosphate + Iminoglycine + Thiocarboxy-[sulfur-carrier protein] => 2-[(2R,5Z)-2-Carboxy-4-methylthiazol-5(2H)-ylidene]ethyl phosphate. 1-Deoxy-D-xylulose 5-phosphate + Iminoglycine + Thiocarboxy-[sulfur-carrier protein] <=> 2-[(2R,5Z)-2-Carboxy-4-methylthiazol-5(2H)-ylidene]ethyl phosphate + Sulfur-carrier protein + 2 H2O (R10247, EC 2.8.1.10). Catalysed by thiazole synthase: thiG (PSHI2_10870).
(5) 2-[(2R,5Z)-2-Carboxy-4-methylthiazol-5(2H)-ylidene]ethyl phosphate => 2-(2-Carboxy-4-methylthiazol-5-yl)ethyl phosphate. Reaction R09977. No gene is listed for this step.
(6) New starting compound: Aminoimidazole ribotide => 4-Amino-2-methyl-5-(phosphooxymethyl)pyrimidine. Aminoimidazole ribotide + S-Adenosyl-L-methionine <=> 4-Amino-2-methyl-5-(phosphooxymethyl)pyrimidine + 5'-Deoxyadenosine + L-Methionine + Formate + CO (R03472, EC 4.1.99.17). Catalysed by phosphomethylpyrimidine synthase: thiC (PSHI2_10900).
(7) 4-Amino-2-methyl-5-(phosphooxymethyl)pyrimidine => 4-Amino-5-hydroxymethyl-2-methylpyrimidine diphosphate. ATP + 4-Amino-2-methyl-5-(phosphooxymethyl)pyrimidine <=> ADP + 4-Amino-5-hydroxymethyl-2-methylpyrimidine diphosphate (R04509, EC 2.7.4.7). Catalysed by hydroxymethylpyrimidine/phosphomethylpyrimidine kinase: PSHI2_10850.
(8) 4-Amino-5-hydroxymethyl-2-methylpyrimidine diphosphate + 2-(2-Carboxy-4-methylthiazol-5-yl)ethyl phosphate => Thiamin monophosphate. 4-Amino-5-hydroxymethyl-2-methylpyrimidine diphosphate + 2-(2-Carboxy-4-methylthiazol-5-yl)ethyl phosphate <=> Thiamin monophosphate + Diphosphate + CO2 (R10712, EC 2.5.1.3). Catalysed by thiamine-phosphate pyrophosphorylase: PSHI2_10860.
(9) Thiamin monophosphate => Thiamin diphosphate. ATP + Thiamin monophosphate <=> ADP + Thiamin diphosphate (R00617, EC 2.7.4.16). Catalysed by thiamine-monophosphate kinase: thiL (PSHI2_02370).

Pyridoxal phosphate biosynthesis, erythrose-4P => pyridoxal-P (module M00124, partly present):
(1) D-Erythrose 4-phosphate <=> 4-Phospho-D-erythronate. Reaction R01825. No gene is listed for this step.
(2) 4-Phospho-D-erythronate <=> 2-Oxo-3-hydroxy-4-phosphobutanoate. Reaction R04210. No gene is listed for this step.
(3) 2-Oxo-3-hydroxy-4-phosphobutanoate <=> O-Phospho-4-hydroxy-L-threonine. O-Phospho-4-hydroxy-L-threonine + 2-Oxoglutarate <=> 2-Oxo-3-hydroxy-4-phosphobutanoate + L-Glutamate (R05085, EC 2.6.1.52). Catalysed by phosphoserine aminotransferase: serC-1 (PSHI2_15030).
(4) O-Phospho-4-hydroxy-L-threonine => 2-Amino-3-oxo-4-phosphonooxybutyrate. O-Phospho-4-hydroxy-L-threonine + NAD+ <=> 2-Amino-3-oxo-4-phosphonooxybutyrate + NADH + H+ (R05681, EC 1.1.1.262). Catalysed by 4-hydroxythreonine-4-phosphate dehydrogenase: pdxA (PSHI2_21590).
(5) 2-Amino-3-oxo-4-phosphonooxybutyrate => 3-Amino-2-oxopropyl phosphate. 2-Amino-3-oxo-4-phosphonooxybutyrate <=> 3-Amino-2-oxopropyl phosphate + CO2 (R07406, EC 1.1.1.262). Catalysed by 4-hydroxythreonine-4-phosphate dehydrogenase: pdxA.
(6) 3-Amino-2-oxopropyl phosphate => Pyridoxine phosphate. 3-Amino-2-oxopropyl phosphate + 1-Deoxy-D-xylulose 5-phosphate <=> Pyridoxine phosphate + Orthophosphate + 2 H2O (R05838, EC 2.6.99.2). Catalysed by pyridoxine 5-phosphate synthase: pdxJ (PSHI2_14340).
(7) Pyridoxine phosphate => Pyridoxal phosphate. Pyridoxine phosphate + Oxygen <=> Hydrogen peroxide + Pyridoxal phosphate (R00278, EC 1.4.3.5). Catalysed by pyridoxamine 5'-phosphate oxidase: pdxH (PSHI2_05980).

Further reactions:
- Uroporphyrinogen III => Precorrin 2. 2 S-Adenosyl-L-methionine + Uroporphyrinogen III <=> 2 S-Adenosyl-L-homocysteine + Precorrin 2 (R03194, EC 2.1.1.107). Catalysed by uroporphyrin-III C-methyltransferase: PSHI2_05540, cobA-1 (PSHI2_17460).
- Sirohydrochlorin => Cobalt-sirohydrochlorin. Sirohydrochlorin + Cobalt ion <=> Cobalt-sirohydrochlorin + 2 H+ (R05807, EC 4.99.1.3). Catalysed by sirohydrochlorin cobaltochelatase: PSHI2_05550.
- 2-Succinylbenzoyl-CoA => 1,4-Dihydroxy-2-naphthoyl-CoA. 2-Succinylbenzoyl-CoA <=> 1,4-Dihydroxy-2-naphthoyl-CoA + H2O (R07263, EC 4.1.3.36). Catalysed by naphthoate synthase: menB_1 (PSHI2_11210), menB_2 (PSHI2_17860).
- Demethylmenaquinol => Menaquinol. Demethylmenaquinol + S-Adenosyl-L-methionine <=> Menaquinol + S-Adenosyl-L-homocysteine (R09736, EC 2.1.1.163). Catalysed by demethylmenaquinone methyltransferase / 2-methoxy-6-polyprenyl-1,4-benzoquinol methylase: ubiE.
- Cob(II)yrinate a,c diamide => Adenosyl cobyrinate a,c diamide. 2 ATP + 2 Cob(II)yrinate a,c diamide + [Reduced NADPH---hemoprotein reductase] <=> 2 Triphosphate + 2 Adenosyl cobyrinate a,c diamide + [Oxidized NADPH---hemoprotein reductase] (R12184, EC 2.5.1.17). Catalysed by cob(I)alamin adenosyltransferase: PSHI2_20460.
- Adenosyl cobyrinate hexaamide => Adenosyl cobinamide. ATP + Adenosyl cobyrinate hexaamide + (R)-1-Aminopropan-2-ol <=> ADP + Orthophosphate + Adenosyl cobinamide (R07302, EC 6.3.1.10). Catalysed by adenosylcobinamide-phosphate synthase: cobD (PSHI2_14720).
- Adenosyl cobyrinate hexaamide => Adenosyl cobinamide phosphate. Adenosyl cobyrinate hexaamide + D-1-Aminopropan-2-ol O-phosphate + ATP <=> Adenosyl cobinamide phosphate + ADP + Orthophosphate (R06529, EC 6.3.1.10). Catalysed by adenosylcobinamide-phosphate synthase: cobD.
- Coproporphyrin III => Fe-coproporphyrin III. Fe-coproporphyrin III + 2 H+ <=> Coproporphyrin III + Fe2+ (R11329, EC 4.99.1.9). Catalysed by protoporphyrin/coproporphyrin ferrochelatase: hemH.
- D-Glucose 1-phosphate => UDP-glucose. UTP + D-Glucose 1-phosphate <=> Diphosphate + UDP-glucose (R00289, EC 2.7.7.9). Catalysed by UTP--glucose-1-phosphate uridylyltransferase: PSHI2_19840.
- UDP-glucose => UDP-glucuronate. UDP-glucose + H2O + 2 NAD+ <=> UDP-glucuronate + 2 NADH + 2 H+ (R00286, EC 1.1.1.22). Catalysed by UDPglucose 6-dehydrogenase: udg (PSHI2_14940).
- L-Gulonate => L-Gulono-1,4-lactone. L-Gulono-1,4-lactone + H2O <=> L-Gulonate (R02933, EC 3.1.1.17). Catalysed by gluconolactonase: PSHI2_17880.
- (2R)-O-Phospho-3-sulfolactate => (2R)-3-Sulfolactate. (2R)-O-Phospho-3-sulfolactate + H2O <=> (2R)-3-Sulfolactate + Orthophosphate (R05789, EC 3.1.3.71). Catalysed by 2-phosphosulfolactate phosphatase: comB (PSHI2_12060).
- (2R)-3-Sulfolactate => 3-Sulfopyruvate. (2R)-3-Sulfolactate + NAD+ <=> 3-Sulfopyruvate + NADH + H+ (R07136, EC 1.1.1.337). Catalysed by L-2-hydroxycarboxylate dehydrogenase (NAD+): PSHI2_17910.
- 8-Amino-7-(carboxyamino)nonanoate => Dethiobiotin. 8-Amino-7-(carboxyamino)nonanoate + ATP <=> Dethiobiotin + ADP + Orthophosphate (R12934, EC 6.3.3.3). Catalysed by dethiobiotin synthetase: bioD.
- Phylloquinone => Phylloquinol. Phylloquinone + NADH + H+ <=> Phylloquinol + NAD+ (R03816, EC 1.6.5.2). Catalysed by NAD(P)H dehydrogenase (quinone): PSHI2_15900.
- Heme => Heme O. Heme + H2O + trans,trans-Farnesyl diphosphate <=> Heme O + Diphosphate (R07411, EC 2.5.1.141). Catalysed by heme o synthase: ctaB (PSHI2_22260).
- Heme O => Heme A. Heme O + H2O + 2 Acceptor <=> Heme A + 2 Reduced acceptor (R07412, EC 1.17.99.9). Catalysed by heme a synthase: PSHI2_22270.
- GTP => 7,8-Dihydroneopterin 3'-triphosphate. GTP + H2O <=> 7,8-Dihydroneopterin 3'-triphosphate + Formate (R00424, EC 3.5.4.16). Catalysed by GTP cyclohydrolase IA: folE (PSHI2_03480).
- 7,8-Dihydroneopterin 3'-triphosphate => 6-Pyruvoyltetrahydropterin. 7,8-Dihydroneopterin 3'-triphosphate <=> 6-Pyruvoyltetrahydropterin + Triphosphate (R04286, EC 4.2.3.12). Catalysed by 6-pyruvoyltetrahydropterin/6-carboxytetrahydropterin synthase: PSHI2_12010.
- 4-Methyl-5-(2-phosphooxyethyl)thiazole + 4-Amino-5-hydroxymethyl-2-methylpyrimidine diphosphate => Thiamin monophosphate. 4-Amino-5-hydroxymethyl-2-methylpyrimidine diphosphate + 4-Methyl-5-(2-phosphooxyethyl)thiazole <=> Diphosphate + Thiamin monophosphate (R03223, EC 2.5.1.3). Catalysed by thiamine-phosphate pyrophosphorylase: PSHI2_10860.
- Menaquinone => Menaquinol. Menaquinone + H+ + NADH <=> Menaquinol + NAD+ (R02964, EC 1.6.5.2). Catalysed by NAD(P)H dehydrogenase (quinone): PSHI2_15900.
- NAD+ => NADP+. ATP + NAD+ <=> ADP + NADP+ (R00104, EC 2.7.1.23). Catalysed by NAD+ kinase: nadK (PSHI2_20390).
- Dihydrofolate <=> Folate. Dihydrofolate + NAD+ <=> Folate + NADH + H+ (R02235, EC 1.5.1.3). Catalysed by dihydrofolate reductase: folA.
- Folate => Tetrahydrofolate. Tetrahydrofolate + 2 NAD+ <=> Folate + 2 NADH + 2 H+ (R00937, EC 1.5.1.3). Catalysed by dihydrofolate reductase: folA.
- Tetrahydrofolate <=> THF-L-glutamate. ATP + Tetrahydrofolate + L-Glutamate <=> ADP + Orthophosphate + THF-L-glutamate (R00942, EC 6.3.2.17). Catalysed by dihydrofolate synthase / folylpolyglutamate synthase: folC.
- Folate => Tetrahydrofolate. Tetrahydrofolate + 2 NADP+ <=> Folate + 2 NADPH + 2 H+ (R00940, EC 1.5.1.3). Catalysed by dihydrofolate reductase: folA.
- Dihydrofolate <=> Folate. Dihydrofolate + NADP+ <=> Folate + NADPH + H+ (R02236, EC 1.5.1.3). Catalysed by dihydrofolate reductase: folA.
- 4-Amino-5-hydroxymethyl-2-methylpyrimidine => 4-Amino-2-methyl-5-(phosphooxymethyl)pyrimidine. ATP + 4-Amino-5-hydroxymethyl-2-methylpyrimidine <=> ADP + 4-Amino-2-methyl-5-(phosphooxymethyl)pyrimidine (R03471, EC 2.7.1.49). Catalysed by hydroxymethylpyrimidine/phosphomethylpyrimidine kinase: PSHI2_10850.
- Enzyme N6-(dihydrolipoyl)lysine <=> Enzyme N6-(lipoyl)lysine. Enzyme N6-(dihydrolipoyl)lysine + NAD+ <=> Enzyme N6-(lipoyl)lysine + NADH + H+ (R07618, EC 1.8.1.4). Catalysed by dihydrolipoyl dehydrogenase: PSHI2_10240, odhL (PSHI2_16290).
- L-Methionine => S-Adenosyl-L-methionine. Orthophosphate + Diphosphate + S-Adenosyl-L-methionine <=> ATP + L-Methionine + H2O (R00177, EC 2.5.1.6). Catalysed by S-adenosylmethionine synthetase: metK (PSHI2_22970).
- Cob(I)alamin => Cobamide coenzyme. ATP + Cob(I)alamin <=> Triphosphate + Cobamide coenzyme (R01492, EC 2.5.1.17). Catalysed by cob(I)alamin adenosyltransferase: PSHI2_20460.
- L-Cysteine => [Enzyme]-S-sulfanylcysteine. [Enzyme]-cysteine + L-Cysteine <=> [Enzyme]-S-sulfanylcysteine + L-Alanine (R07460, EC 2.8.1.7). Catalysed by cysteine desulfurase: iscS (PSHI2_08730).
- 7,8-Dihydrobiopterin => Tetrahydrobiopterin. Tetrahydrobiopterin + NADP+ <=> 7,8-Dihydrobiopterin + NADPH + H+ (R11765, EC 1.5.1.3). Catalysed by dihydrofolate reductase: folA.
- THF-polyglutamate <=> THF-polyglutamate. ATP + THF-polyglutamate(n) + L-Glutamate <=> ADP + Orthophosphate + THF-polyglutamate(n+1) (R04241, EC 6.3.2.17). Catalysed by dihydrofolate synthase / folylpolyglutamate synthase: folC.

Modules complete in this genome:
- Adenine ribonucleotide biosynthesis, IMP => ADP,ATP (M00049)
- Pyrimidine ribonucleotide biosynthesis, UMP => UDP/UTP,CDP/CTP (M00052)
- C1-unit interconversion, prokaryotes (M00140)
- NAD biosynthesis, aspartate => quinolinate => NAD (M00115)
- Glutathione biosynthesis, glutamate => glutathione (M00118)
- Pantothenate biosynthesis, valine/L-aspartate => pantothenate (M00119)
- Coenzyme A biosynthesis, pantothenate => CoA (M00120)
- Heme biosynthesis, plants and bacteria, glutamate => heme (M00121)
- Biotin biosynthesis, pimeloyl-ACP/CoA => biotin (M00123)
- Lipoic acid biosynthesis, plants and bacteria, octanoyl-ACP => dihydrolipoyl-E2/H (M00881)
- Molybdenum cofactor biosynthesis, GTP => molybdenum cofactor (M00880)
